One subsystem of Model Exported from COBRA Toolbox (emilpaulitz/PCM), a genome-scale metabolic model of Arabidopsis thaliana: 25 reactions and 17 genes.

- H2O, water + 2 Adenosine 5-triphosphate + Glutamine + Bicarbonate + 3.84034 prot_Q42601 + 1.39063 prot_Q9LVW7 => 2 Adenosine 5-diphosphate + Orthophosphate + Glutamate + 2 H+, proton + Carbamoyl phosphate in the chloroplast. CBP synthase (EC 6.3.5.5), encoded by CARB and CARA. Rhea 18633, 18634; KEGG R00575; MetaNetX MNXR96485.
- Adenosine 5-diphosphate + N-Acetyl-L-glutamate 5-phosphate + 0.0542148 prot_Q9SCL7 => Adenosine 5-triphosphate + H+, proton + N-Acetyl-L-glutamate in the chloroplast. ATP:N-acetyl-L-glutamate 5-phosphotransferase (reversible) (EC 2.7.2.8), encoded by NAGK. Rhea 14629, 14630; KEGG R02649; MetaNetX MNXR95256.
- Adenosine 5-triphosphate + Glutamate + Ammonia + 1.52218 prot_Q8GXW5 => Adenosine 5-diphosphate + Orthophosphate + Glutamine + H+, proton in the chloroplast. Gln synthetase (EC 6.3.1.2), encoded by GLN1;5. Rhea 16169, 16170; KEGG R00253; MetaNetX MNXR100024.
- [FA0705] CoA 2:0 [Acetyl coenzyme A] + Glutamate + H+, proton + 23.9241 prot_Q84JF4 => N-Acetyl-L-glutamate + CoA in the chloroplast. acetyl-CoA:L-glutamate N-acetyltransferase (EC 2.3.1.1), encoded by NAGS1. Rhea 24292, 24293; KEGG R00259; MetaNetX MNXR190531.
- N-Acetyl-L-glutamate + CoA + 23.9241 prot_Q84JF4 => [FA0705] CoA 2:0 [Acetyl coenzyme A] + Glutamate + H+, proton in the chloroplast. acetyl-CoA:L-glutamate N-acetyltransferase (reversible) (EC 2.3.1.1), encoded by NAGS1. Rhea 24292, 24293; KEGG R00259; MetaNetX MNXR190531.
- [FA0705] CoA 2:0 [Acetyl coenzyme A] + Glutamate + H+, proton + 17.3483 prot_Q9ZUR7 => N-Acetyl-L-glutamate + CoA in the chloroplast. acetyl-CoA:L-glutamate N-acetyltransferase (EC 2.3.1.1), encoded by AT2G37500. Rhea 24292, 24293; KEGG R00259; MetaNetX MNXR190531.
- N-Acetyl-L-glutamate + CoA + 17.3483 prot_Q9ZUR7 => [FA0705] CoA 2:0 [Acetyl coenzyme A] + Glutamate + H+, proton in the chloroplast. acetyl-CoA:L-glutamate N-acetyltransferase (reversible) (EC 2.3.1.1), encoded by AT2G37500. Rhea 24292, 24293; KEGG R00259; MetaNetX MNXR190531.
- [FA0705] CoA 2:0 [Acetyl coenzyme A] + Glutamate + H+, proton + 24.0011 prot_B5X4Z4 => N-Acetyl-L-glutamate + CoA in the chloroplast. acetyl-CoA:L-glutamate N-acetyltransferase (EC 2.3.1.1), encoded by NAGS2. Rhea 24292, 24293; KEGG R00259; MetaNetX MNXR190531.
- N-Acetyl-L-glutamate + CoA + 24.0011 prot_B5X4Z4 => [FA0705] CoA 2:0 [Acetyl coenzyme A] + Glutamate + H+, proton in the chloroplast. acetyl-CoA:L-glutamate N-acetyltransferase (reversible) (EC 2.3.1.1), encoded by NAGS2. Rhea 24292, 24293; KEGG R00259; MetaNetX MNXR190531.
- Adenosine 5-triphosphate + Glutamate + Ammonia + 1.53392 prot_Q8LCE1 => Adenosine 5-diphosphate + Orthophosphate + Glutamine + H+, proton in the chloroplast. Gln synthetase (EC 6.3.1.2), encoded by GSR2. Rhea 16169, 16170; KEGG R00253; MetaNetX MNXR100024.
- L-Arginine + 2 H+, proton + Fumarate + 0.00545241 prot_Q9LEU8 => N-(L-Arginino)succinate in the chloroplast. 2-(Nomega-L-arginino)succinate arginine-lyase (fumarate-forming) (reversible) (EC 4.3.2.1), encoded by AT5G10920. Rhea 24020, 24021; KEGG R01086; MetaNetX MNXR138059.
- N-(L-Arginino)succinate + 0.00545241 prot_Q9LEU8 => L-Arginine + 2 H+, proton + Fumarate in the chloroplast. 2-(Nomega-L-arginino)succinate arginine-lyase (fumarate-forming) (EC 4.3.2.1), encoded by AT5G10920. Rhea 24020, 24021; KEGG R01086; MetaNetX MNXR138059.
- Glutamate + H+, proton + N-Acetylornithine + 0.273367 prot_Q9ZUR7 => L-Ornithine + N-Acetyl-L-glutamate in the chloroplast. N2-Acetyl-L-ornithine:L-glutamate N-acetyltransferase (EC 2.3.1.35), encoded by AT2G37500. Rhea 15349, 15350; KEGG R02282; MetaNetX MNXR102221.
- L-Ornithine + Carbamoyl phosphate + 0.0151859 prot_O50039 => Orthophosphate + L-Citrulline in the chloroplast. Carbamoyl-phosphate:L-ornithine carbamoyltransferase (EC 2.1.3.3), encoded by OTC. Rhea 19513, 19514; KEGG R01398; MetaNetX MNXR102137.
- Orthophosphate + L-Citrulline + 0.126549 prot_O50039 => L-Ornithine + Carbamoyl phosphate in the chloroplast. Carbamoyl-phosphate:L-ornithine carbamoyltransferase (reversible) (EC 2.1.3.3), encoded by OTC. Rhea 19513, 19514; KEGG R01398; MetaNetX MNXR102137.
- Adenosine 5-triphosphate + Aspartate + L-Citrulline + 0.866985 prot_Q9SZX3 => Adenosine 5-monophosphate + Diphosphate, Pyrophosphate + N-(L-Arginino)succinate in the chloroplast. L-Citrulline:L-aspartate ligase (AMP-forming) (EC 6.3.4.5), encoded by AT4G24830. Rhea 10932, 10933; KEGG R01954; MetaNetX MNXR138060.
- Adenosine 5-triphosphate + H+, proton + N-Acetyl-L-glutamate + 0.0542148 prot_Q9SCL7 => Adenosine 5-diphosphate + N-Acetyl-L-glutamate 5-phosphate in the chloroplast. ATP:N-acetyl-L-glutamate 5-phosphotransferase (EC 2.7.2.8), encoded by NAGK. Rhea 14629, 14630; KEGG R02649; MetaNetX MNXR95256.
- NADPH + N-Acetyl-L-glutamate 5-phosphate + 8.29977 prot_Q93Z70 => NADP+ + Orthophosphate + H+, proton + N-Acetyl-L-glutamate 5-semialdehyde in the chloroplast. N-acetyl-L-glutamate-5-semialdehyde:NADP+ 5-oxidoreductase (phosphrylating) (reversible) (EC 1.2.1.38), encoded by AT2G19940. Rhea 21588, 21589; KEGG R03443; MetaNetX MNXR95530.
- alpha-Ketoglutarate, 2-Oxoglutarate + H+, proton + N-Acetylornithine + 8.75036 prot_Q9M8M7 => Glutamate + N-Acetyl-L-glutamate 5-semialdehyde in the chloroplast. N2-Acetyl-L-ornithine:2-oxoglutarate aminotransferase (EC 2.6.1.11), encoded by WIN1. Rhea 18049, 18050; KEGG R02283; MetaNetX MNXR95388.
- Adenosine 5-triphosphate + Glutamate + Ammonia + 1.50998 prot_Q9LVI8 => Adenosine 5-diphosphate + Orthophosphate + Glutamine + H+, proton in the chloroplast. Gln synthetase (EC 6.3.1.2), encoded by GLN1.3. Rhea 16169, 16170; KEGG R00253; MetaNetX MNXR100024.
- NADP+ + Orthophosphate + H+, proton + N-Acetyl-L-glutamate 5-semialdehyde + 8.29977 prot_Q93Z70 => NADPH + N-Acetyl-L-glutamate 5-phosphate in the chloroplast. N-acetyl-L-glutamate-5-semialdehyde:NADP+ 5-oxidoreductase (phosphrylating) (EC 1.2.1.38), encoded by AT2G19940. Rhea 21588, 21589; KEGG R03443; MetaNetX MNXR95530.
- Adenosine 5-triphosphate + Glutamate + Ammonia + 1.52531 prot_Q9FMD9 => Adenosine 5-diphosphate + Orthophosphate + Glutamine + H+, proton in the chloroplast. Gln synthetase (EC 6.3.1.2), encoded by GLN1;4. Rhea 16169, 16170; KEGG R00253; MetaNetX MNXR100024.
- Adenosine 5-triphosphate + Glutamate + Ammonia + 1.85489 prot_Q43127 => Adenosine 5-diphosphate + Orthophosphate + Glutamine + H+, proton in the chloroplast. Gln synthetase (EC 6.3.1.2), encoded by GS2. Rhea 16169, 16170; KEGG R00253; MetaNetX MNXR100024.
- Adenosine 5-triphosphate + Glutamate + Ammonia + 1.53032 prot_Q56WN1 => Adenosine 5-diphosphate + Orthophosphate + Glutamine + H+, proton in the chloroplast. Gln synthetase (EC 6.3.1.2), encoded by GSR 1. Rhea 16169, 16170; KEGG R00253; MetaNetX MNXR100024.
- Glutamate + N-Acetyl-L-glutamate 5-semialdehyde + 8.75036 prot_Q9M8M7 => alpha-Ketoglutarate, 2-Oxoglutarate + H+, proton + N-Acetylornithine in the chloroplast. N2-Acetyl-L-ornithine:2-oxoglutarate aminotransferase (reversible) (EC 2.6.1.11), encoded by WIN1. Rhea 18049, 18050; KEGG R02283; MetaNetX MNXR95388.

Subsystem: MetaCyc:L-arginine biosynthesis II (acetyl cycle)